Lu2021-Genome scale metabolic models for yeast species of clade Pichiaceae (rpazuki/Organisms-Of-Interest): Nicotinate and nicotinamide metabolism
Organism: an organism or community that the file does not name
22 reactions and 16 genes.

1. 5'-nucleotidase (CMP), EC 3.1.3.-
   CMP + H2O => cytidine + phosphate  (cytoplasm)
   Genes: YGL224C [Komagataella_pastoris@Seq_3657] or Komagataella_pastoris@Seq_3129
   Evidence: PMID 11934891, 23670538

2. 5'-nucleotidase (IMP), EC 3.1.3.99
   H2O + IMP => inosine + phosphate  (cytoplasm)
   Genes: YOR155C [Komagataella_pastoris@Seq_3716]
   Evidence: PMID 12735798

3. inosine phosphorylase, EC 2.4.2.1
   inosine + phosphate <=> alpha-D-ribose 1-phosphate(2-) + hypoxanthine  (cytoplasm)
   Genes: YLR209C [Komagataella_pastoris@Seq_1663]
   Evidence: PMID 23670538

4. guanosine phosphorylase, EC 2.4.2.1
   guanosine + phosphate <=> alpha-D-ribose 1-phosphate(2-) + guanine  (cytoplasm)
   Genes: YLR209C [Komagataella_pastoris@Seq_1663]
   Evidence: PMID 23670538

5. 5'-nucleotidase (UMP), EC 3.1.3.-
   H2O + UMP => phosphate + uridine  (cytoplasm)
   Genes: YGL224C [Komagataella_pastoris@Seq_3657] or Komagataella_pastoris@Seq_3129
   Evidence: PMID 11934891, 23670538

6. NAD kinase, EC 2.7.1.23, 2.7.1.86
   ATP + NAD => ADP + H+ + NADP(+)  (cytoplasm)
   Genes: YJR049C [Komagataella_pastoris@Seq_1348]
   Evidence: PMID 15978040

7. succinate-semialdehyde dehydrogenase (NADP), EC 1.2.1.16
   H2O + NADP(+) + succinic semialdehyde => 2 H+ + NADPH + succinate  (cytoplasm)
   Genes: YBR006W [Komagataella_pastoris@Seq_1844]
   Evidence: PMID 11031268

8. NAD kinase, EC 2.7.1.23, 2.7.1.86
   ATP + NAD => ADP + H+ + NADP(+)  (mitochondrion)
   Genes: YJR049C [Komagataella_pastoris@Seq_1348] or YPL188W [Komagataella_pastoris@Seq_1127]
   Evidence: PMID 15978040

9. NAD nucleosidase nuclear, EC 3.5.1.-
   H2O + NAD => ADP-ribose + H+ + nicotinamide  (nucleus)
   Genes: YDR191W [Komagataella_pastoris@Seq_4568] or YOR025W [Komagataella_pastoris@Seq_2046] or YPL015C [Komagataella_pastoris@Seq_3023]
   Evidence: PMID 17482543

10. NAD synthase, EC 6.3.5.1
   ATP + deamido-NAD(+) + H2O + L-glutamine <=> AMP + diphosphate + H+ + L-glutamate + NAD  (nucleus)
   Genes: YHR074W [Komagataella_pastoris@Seq_793]
   Evidence: PMID 12771147

11. NADH kinase, EC 2.7.1.23, 2.7.1.86
   ATP + NADH => ADP + H+ + NADPH  (cytoplasm)
   Genes: YJR049C [Komagataella_pastoris@Seq_1348]
   Evidence: PMID 15978040

12. NADH kinase mitochondrial, EC 2.7.1.23, 2.7.1.86
   ATP + NADH => ADP + H+ + NADPH  (mitochondrion)
   Genes: YJR049C [Komagataella_pastoris@Seq_1348] or YPL188W [Komagataella_pastoris@Seq_1127]
   Evidence: PMID 15978040

13. nicotinamide-nucleotide adenylyltransferase, EC 2.7.7.1, 2.7.7.18
   ATP + H+ + NMN => diphosphate + NAD  (nucleus)
   Genes: YLR328W [Komagataella_pastoris@Seq_449]
   Evidence: PMID 15078171

14. nicotinate-nucleotide diphosphorylase (carboxylating), EC 2.4.2.19
   2 H+ + PRPP + quinolinate => CO2 + diphosphate + nicotinic acid D-ribonucleotide  (cytoplasm)
   Genes: YFR047C [Komagataella_pastoris@Seq_4446]

15. nicotinate-nucleotide adenylyltransferase, EC 2.7.7.1, 2.7.7.18
   ATP + H+ + nicotinic acid D-ribonucleotide => deamido-NAD(+) + diphosphate  (cytoplasm)
   Genes: YLR328W [Komagataella_pastoris@Seq_449]
   Evidence: PMID 15078171

16. NAD synthase, EC 6.3.5.1
   ATP + deamido-NAD(+) + H2O + L-glutamine => AMP + diphosphate + H+ + L-glutamate + NAD  (cytoplasm)
   Genes: YHR074W [Komagataella_pastoris@Seq_793]
   Evidence: PMID 12771147

17. nicotinate-nucleotide diphosphorylase (carboxylating), EC 2.4.2.19
   2 H+ + PRPP + quinolinate => CO2 + diphosphate + nicotinic acid D-ribonucleotide  (mitochondrion)
   Genes: YFR047C [Komagataella_pastoris@Seq_4446]

18. purine-nucleoside phosphorylase, EC 2.4.2.1, 2.4.2.28, 3.2.2.3
   nicotinamide ribose + phosphate => alpha-D-ribose 1-phosphate(2-) + H+ + nicotinamide  (cytoplasm)
   Genes: YLR017W [Komagataella_pastoris@Seq_2179] and YLR209C [Komagataella_pastoris@Seq_1663]
   Evidence: PMID 17482543

19. nicotinamidase, EC 3.5.1.19
   H2O + nicotinamide => ammonium + nicotinate  (cytoplasm)
   Genes: YGL037C [Komagataella_pastoris@Seq_4810]

20. guanosine phosphorylase, EC 2.4.2.1
   guanosine + phosphate <=> alpha-D-ribose 1-phosphate(2-) + guanine  (mitochondrion)
   Genes: YLR209C [Komagataella_pastoris@Seq_1663]
   Evidence: PMID 23670538

21. ribosylnicotinamide kinase, EC 2.7.1.173, 2.7.1.22
   ATP + nicotinamide ribose => ADP + H+ + NMN  (cytoplasm)
   Genes: YNL129W [Komagataella_pastoris@Seq_4597]
   Evidence: PMID 15137942

22. nicotinamide-nucleotide adenylyltransferase, EC 2.7.7.1, 2.7.7.18
   ATP + H+ + NMN => diphosphate + NAD  (cytoplasm)
   Genes: YLR328W [Komagataella_pastoris@Seq_449]
   Evidence: PMID 15078171

Genes: YGL224C, Komagataella_pastoris@Seq_3129, YOR155C, YJR049C, YPL188W, YDR191W, YOR025W, YPL015C, YHR074W, YGL037C, YLR328W, YFR047C, YLR017W, YLR209C, YNL129W, YBR006W